Cardiolipin Biosynthesis CL(10:0/14:1(11Z)/20:1(11Z)/28:1(9Z)) (PW004455)

Organism: Saccharomyces cerevisiae S288C
Source: YMDB

Proteins:
Probable 1-acyl-sn-glycerol-3-phosphate acyltransferase (SLC1, YDL052C, P33333); Glycerol-3-phosphate O-acyltransferase 1 (GPT1, YBL011W, P32784); Glycerol-3-phosphate O-acyltransferase 2 (GPT2, YKR067W, P36148); Lysophospholipid acyltransferase (ALE1, YOR175C, Q08548); CDP-diacylglycerol--glycerol-3-phosphate 3-phosphatidyltransferase (PGS1, YCL004W, P25578); Phosphatidate cytidylyltransferase (CDS1, YBR029C, P38221); Cardiolipin synthase (CRD1, YDL142C, Q07560); Lipase 5 (TGL5, YOR081C, Q12043); Lipase 4 (TGL4, YKR089C, P36165); Phosphatidylglycerophosphatase GEP4, mitochondrial (GEP4, YHR100C, P38812); Taz1p (N1NWI7); Cld1p (N1P9W4); Mitochondrial distribution and morphology protein 35 (MDM35, YKL053C-A, O60200); Mitochondrial distribution and morphology protein 10 (MDM10, YAL010C, P18409); Maintenance of mitochondrial morphology protein 1 (MMM1, YLL006W, P41800); Mitochondrial distribution and morphology protein 34 (MDM34, YGL219C, P53083); Phosphatidate cytidylyltransferase, mitochondrial (TAM41, YGR046W, P53230); Protein UPS1, mitochondrial (UPS1, YLR193C, Q05776); Lysophosphatidic acid:oleoyl-CoA acyltransferase 1 (LOA1, YPR139C, Q06508); Mitochondrial distribution and morphology protein 12 (MDM12, YOL009C, Q92328)

Metabolites:
Coenzyme A; Glycerol 3-phosphate; Pyrophosphate; LPA(16:0/0:0); Cytidine triphosphate; Palmityl-CoA; Dihydroxyacetone phosphate; Cytidine monophosphate; NADPH; NADP; hexadec-2-enoyl-CoA; palmitoyl-CoA; hydron; water; phosphate; PA(16:0/16:1(9Z)); CL(10:0/14:1(11Z)/20:1(11Z)/28:1(9Z)); 1-MLCL(0:0/16:0/16:0/16:0); 2-MLCL(16:0/16:0/16:0/0:0); CDP-DG(10:0/14:1(11Z)); CDP-DG(20:1(11Z)/28:1(9Z)); PA(10:0/14:1(11Z)); PGP(16:0/16:0); PG(16:0/16:0); Glycerone phosphate

Reactions of these enzymes among the pathway's metabolites:
1. PA(10:0/14:1(11Z)) + Hydrogen Ion + Cytidine triphosphate => Pyrophosphate + CDP-DG(10:0/14:1(11Z)); enzyme: Phosphatidate cytidylyltransferase (CDS1), Phosphatidate cytidylyltransferase, mitochondrial (TAM41)
2. CDP-DG(10:0/14:1(11Z)) + Glycerol 3-phosphate => PGP(16:0/16:0) + Hydrogen Ion + Cytidine monophosphate; enzyme: CDP-diacylglycerol--glycerol-3-phosphate 3-phosphatidyltransferase (PGS1)
3. PGP(16:0/16:0) + water => phosphate + PG(16:0/16:0); enzyme: Phosphatidylglycerophosphatase GEP4, mitochondrial (GEP4)
4. PG(16:0/16:0) + CDP-DG(20:1(11Z)/28:1(9Z)) => Cytidine monophosphate + Hydrogen Ion + CL(10:0/14:1(11Z)/20:1(11Z)/28:1(9Z)); enzyme: Cardiolipin synthase (CRD1)
5. CL(10:0/14:1(11Z)/20:1(11Z)/28:1(9Z)) => 1-MLCL(0:0/16:0/16:0/16:0); enzyme: Cld1p (N1P9W4)
6. 2-MLCL(16:0/16:0/16:0/0:0) => CL(10:0/14:1(11Z)/20:1(11Z)/28:1(9Z)); enzyme: Taz1p (N1NWI7)